# Nucleotide metabolism - Guyparkeria sp. TX1
KEGG pathway guy01232
Organism: Guyparkeria sp. TX1
Genes are placed on KEGG's reference pathway by orthology. The organism may not use every step.
Only part of this genome's gene assignments is listed here.
Class: Pathway map

Reactions:
- dTMP => dTDP. ATP + dTMP <=> ADP + dTDP (R02094, EC 2.7.4.9). Catalysed by dTMP kinase: tmk (VWP12_05905).
- Xanthosine 5'-phosphate => GMP. ATP + Xanthosine 5'-phosphate + Ammonia <=> AMP + Diphosphate + GMP (R01230, EC 6.3.5.2). Catalysed by GMP synthase (glutamine-hydrolysing): guaA (VWP12_07310).
- Xanthosine 5'-phosphate => GMP. ATP + Xanthosine 5'-phosphate + L-Glutamine + H2O <=> AMP + Diphosphate + GMP + L-Glutamate (R01231, EC 6.3.5.2). Catalysed by GMP synthase (glutamine-hydrolysing): guaA.
- dUMP => dUDP. ATP + dUMP <=> ADP + dUDP (R02098, EC 2.7.4.9). Catalysed by dTMP kinase: tmk.
- dCTP => dUTP. dCTP + H2O <=> dUTP + Ammonia (R02325, EC 3.5.4.13). Catalysed by dCTP deaminase: dcd (VWP12_00350).
